One subsystem of ecModel (SysBioChalmers/EnzymeConstrained_humanModels), a genome-scale metabolic model of Homo sapiens: 43 reactions and 22 genes.

reaction | equation | compartment | EC | gene rule | PMID
1-Phosphatidylinositol-4-Phosphate 5-Kinase | 1-phosphatidyl-1D-myo-inositol-3-phosphate + ATP => ADP + H+ + phosphatidylinositol-3,5-bisphosphate | nucleus | 2.7.1.68 | - | -
H8 Mannosyltransferase, Endoplasmic Reticulum (No1) | dolichyl-phosphate-D-mannose [endoplasmic reticulum] + gpi heparan sulfate [endoplasmic reticulum] + 5.0875e-08 prot_Q86VD9 [extracellular] => dolichyl-phosphate [endoplasmic reticulum] + H+ [endoplasmic reticulum] + Mannosyl-3-(Phosphoethanolaminyl-Mannosyl)-Glucosaminyl-Acylphosphatidylinositol (M4A) [endoplasmic reticulum] | several | - | PIGZ | -
H8 Mannosyltransferase, Endoplasmic Reticulum (No1) | dolichyl-phosphate-D-mannose [endoplasmic reticulum] + gpi heparan sulfate [endoplasmic reticulum] + 5.0875e-08 prot_Q86VD9 [extracellular] => dolichyl-phosphate [endoplasmic reticulum] + H+ [endoplasmic reticulum] + Mannosyl-3-(Phosphoethanolaminyl-Mannosyl)-Glucosaminyl-Acylphosphatidylinositol (M4A)) [endoplasmic reticulum] | several | - | PIGZ | -
M4A Transamidase, Endoplasmic Reticulum (No1) | glycophosphatidylinositol-(GPI)-anchored-protein-precursor [endoplasmic reticulum] + Mannosyl-3-(Phosphoethanolaminyl-Mannosyl)-Glucosaminyl-Acylphosphatidylinositol (M4A)) [endoplasmic reticulum] + 7.0146e-10 prot_O43292 [extracellular] + 7.0146e-10 prot_Q92643 [extracellular] + 7.0146e-10 prot_Q96S52 [extracellular] + 7.0146e-10 prot_Q9H490 [extracellular] => gpi_sig [endoplasmic reticulum] + Mannosyl-3-(Phosphoethanolaminyl-Mannosyl)-Glucosaminyl-Acylphosphatidylinositol-Protein (M4A) [endoplasmic reticulum] | several | - | PIGS and PIGU and PIGK and GPAA1 | -
M4B Phosphoethanolaminyl Transferase, Endoplasmic Reticulum (No1) | mem2emgacpail heparan sulfate [endoplasmic reticulum] + PE-LD pool [endoplasmic reticulum] + 2.8935e-08 prot_Q07326 [extracellular] + 2.8935e-08 prot_Q5H8A4 [extracellular] => 1,2-diacylglycerol-LD-PE pool [endoplasmic reticulum] + Mannosyl-3-(Phosphoethanolaminyl-Mannosyl)-Glucosaminyl-Acylphosphatidylinositol (M4A)) [endoplasmic reticulum] | several | - | PIGF and PIGG | -
1-Phosphatidylinositol 4-Kinase (arm) | 1-phosphatidyl-1D-myo-inositol-5-phosphate + ATP => pmet_RE2972G | Golgi apparatus | - | PI4KB or PI4KA | -
1-Phosphatidylinositol 4-Kinase (No1) | 0.00010028 prot_Q9UBF8 [extracellular] + pmet_RE2972G [Golgi apparatus] => ADP [Golgi apparatus] + H+ [Golgi apparatus] + phosphatidylinositol-4,5-bisphosphate [Golgi apparatus] | several | - | PI4KB | -
1-Phosphatidylinositol 4-Kinase (No2) | 0.00010028 prot_P42356 [extracellular] + pmet_RE2972G [Golgi apparatus] => ADP [Golgi apparatus] + H+ [Golgi apparatus] + phosphatidylinositol-4,5-bisphosphate [Golgi apparatus] | several | - | PI4KA | -
Phosphatidylinositol 3-Kinase (arm) | 1-phosphatidyl-1D-myo-inositol-5-phosphate + ATP => pmet_RE2972R | endoplasmic reticulum | - | PI4KB or PI4KA | -
Phosphatidylinositol 3-Kinase (No1) | 0.00010028 prot_Q9UBF8 [extracellular] + pmet_RE2972R [endoplasmic reticulum] => ADP [endoplasmic reticulum] + H+ [endoplasmic reticulum] + phosphatidylinositol-4,5-bisphosphate [endoplasmic reticulum] | several | - | PI4KB | -
Phosphatidylinositol 3-Kinase (No2) | 0.00010028 prot_P42356 [extracellular] + pmet_RE2972R [endoplasmic reticulum] => ADP [endoplasmic reticulum] + H+ [endoplasmic reticulum] + phosphatidylinositol-4,5-bisphosphate [endoplasmic reticulum] | several | - | PI4KA | -
1-Phosphatidylinositol-4-Phosphate 5-Kinase (arm) | ATP + 1-phosphatidyl-1D-myo-inositol-3-phosphate => pmet_RE2974G | Golgi apparatus | - | PIP5K1B or PIP5K1A or PIP5K1C | -
1-Phosphatidylinositol-4-Phosphate 5-Kinase (No1) | 0.00060106 prot_O14986 [extracellular] + pmet_RE2974G [Golgi apparatus] => ADP [Golgi apparatus] + H+ [Golgi apparatus] + phosphatidylinositol-3,5-bisphosphate [Golgi apparatus] | several | - | PIP5K1B | -
1-Phosphatidylinositol-4-Phosphate 5-Kinase (arm) | ATP + phosphatidylinositol-3,5-bisphosphate => pmet_RE1957G | Golgi apparatus | - | PIP5K1B or PIP5K1A or PIP5K1C | -
1-Phosphatidylinositol-4-Phosphate 5-Kinase (No1) | 0.00060106 prot_O14986 [extracellular] + pmet_RE1957G [Golgi apparatus] => ADP [Golgi apparatus] + H+ [Golgi apparatus] + phosphatidylinositol-3,4,5-trisphosphate [Golgi apparatus] | several | - | PIP5K1B | -
1-Phosphatidylinositol-4-Phosphate 5-Kinase (No2) | 0.00060106 prot_Q99755 [extracellular] + pmet_RE1957G [Golgi apparatus] => ADP [Golgi apparatus] + H+ [Golgi apparatus] + phosphatidylinositol-3,4,5-trisphosphate [Golgi apparatus] | several | - | PIP5K1A | -
1-Phosphatidylinositol-4-Phosphate 5-Kinase (No3) | 0.00060106 prot_O60331 [extracellular] + pmet_RE1957G [Golgi apparatus] => ADP [Golgi apparatus] + H+ [Golgi apparatus] + phosphatidylinositol-3,4,5-trisphosphate [Golgi apparatus] | several | - | PIP5K1C | -
1-Phosphatidylinositol-4-Phosphate 5-Kinase (No2) | 0.00060106 prot_Q99755 [extracellular] + pmet_RE2974G [Golgi apparatus] => ADP [Golgi apparatus] + H+ [Golgi apparatus] + phosphatidylinositol-3,5-bisphosphate [Golgi apparatus] | several | - | PIP5K1A | -
1-Phosphatidylinositol-4-Phosphate 5-Kinase (No3) | 0.00060106 prot_O60331 [extracellular] + pmet_RE2974G [Golgi apparatus] => ADP [Golgi apparatus] + H+ [Golgi apparatus] + phosphatidylinositol-3,5-bisphosphate [Golgi apparatus] | several | - | PIP5K1C | -
1-Phosphatidylinositol-4-Phosphate 5-Kinase (arm) | 1-phosphatidyl-1D-myo-inositol-3-phosphate + ATP => pmet_RE2974R | endoplasmic reticulum | - | PIP4K2A or PIP4K2C or PIP4K2B | -
1-Phosphatidylinositol-4-Phosphate 5-Kinase (No1) | 0.026455 prot_P48426 [extracellular] + pmet_RE2974R [endoplasmic reticulum] => ADP [endoplasmic reticulum] + H+ [endoplasmic reticulum] + phosphatidylinositol-3,5-bisphosphate [endoplasmic reticulum] | several | - | PIP4K2A | -
1-Phosphatidylinositol-4-Phosphate 5-Kinase (arm) | ATP + phosphatidylinositol-3,5-bisphosphate => pmet_RE1957R | endoplasmic reticulum | - | PIP4K2A or PIP4K2C or PIP4K2B | -
1-Phosphatidylinositol-4-Phosphate 5-Kinase (No1) | 0.026455 prot_P48426 [extracellular] + pmet_RE1957R [endoplasmic reticulum] => ADP [endoplasmic reticulum] + H+ [endoplasmic reticulum] + phosphatidylinositol-3,4,5-trisphosphate [endoplasmic reticulum] | several | - | PIP4K2A | -
Phosphatidylinositol-3,4,5-Trisphosphate 3-Phosphatase (No1) | H2O [endoplasmic reticulum] + phosphatidylinositol-3,4,5-trisphosphate [endoplasmic reticulum] + 0.0023148 prot_Q6XPS3 [extracellular] => phosphatidylinositol-3,5-bisphosphate [endoplasmic reticulum] + Pi [endoplasmic reticulum] | several | - | TPTE2 | -
Phosphatidylinositol-3,4,5-Trisphosphate 3-Phosphatase (reversible) (No1) | phosphatidylinositol-3,5-bisphosphate [endoplasmic reticulum] + Pi [endoplasmic reticulum] + 0.0023148 prot_Q6XPS3 [extracellular] => H2O [endoplasmic reticulum] + phosphatidylinositol-3,4,5-trisphosphate [endoplasmic reticulum] | several | - | TPTE2 | -
1-Phosphatidylinositol-4-Phosphate 5-Kinase (No2) | 0.026455 prot_Q8TBX8 [extracellular] + pmet_RE1957R [endoplasmic reticulum] => ADP [endoplasmic reticulum] + H+ [endoplasmic reticulum] + phosphatidylinositol-3,4,5-trisphosphate [endoplasmic reticulum] | several | - | PIP4K2C | -
1-Phosphatidylinositol-4-Phosphate 5-Kinase (No3) | 0.026455 prot_P78356 [extracellular] + pmet_RE1957R [endoplasmic reticulum] => ADP [endoplasmic reticulum] + H+ [endoplasmic reticulum] + phosphatidylinositol-3,4,5-trisphosphate [endoplasmic reticulum] | several | - | PIP4K2B | -
1-Phosphatidylinositol-4-Phosphate 5-Kinase (No2) | 0.026455 prot_Q8TBX8 [extracellular] + pmet_RE2974R [endoplasmic reticulum] => ADP [endoplasmic reticulum] + H+ [endoplasmic reticulum] + phosphatidylinositol-3,5-bisphosphate [endoplasmic reticulum] | several | - | PIP4K2C | -
1-Phosphatidylinositol-4-Phosphate 5-Kinase (No3) | 0.026455 prot_P78356 [extracellular] + pmet_RE2974R [endoplasmic reticulum] => ADP [endoplasmic reticulum] + H+ [endoplasmic reticulum] + phosphatidylinositol-3,5-bisphosphate [endoplasmic reticulum] | several | - | PIP4K2B | -
Phospholipase D (No1) | H2O [cytosol] + PI pool [cytosol] + 0.00029869 prot_O14939 [extracellular] => H+ [cytosol] + inositol [cytosol] + phosphatidate-LD-PI pool [cytosol] | several | - | PLD2 | -
Phospholipase D (No1) | H2O [Golgi apparatus] + PI pool [Golgi apparatus] + 0.00029869 prot_Q13393 [extracellular] => H+ [Golgi apparatus] + inositol [Golgi apparatus] + phosphatidate-LD-PI pool [Golgi apparatus] | several | - | PLD1 | -
Phospholipase D (No1) | H2O [endoplasmic reticulum] + PI pool [endoplasmic reticulum] + 0.00029869 prot_Q13393 [extracellular] => H+ [endoplasmic reticulum] + inositol [endoplasmic reticulum] + phosphatidate-LD-PI pool [endoplasmic reticulum] | several | - | PLD1 | -
Phosphatidylinositol-3,4-Bisphosphate 4-Phosphatase | H2O + phosphatidylinositol-4,5-bisphosphate => 1-phosphatidyl-1D-myo-inositol-5-phosphate + Pi | nucleus | 3.1.3.66 | - | -
Phosphatidylinositol-3,4,5-Trisphosphate 3-Phosphatase | 1-phosphatidyl-1D-myo-inositol-5-phosphate + H2O => PI pool + Pi | nucleus | 3.1.3.67 | - | -
Phosphatidylinositol-3,4-Bisphosphate 4-Phosphatase (reversible) | 1-phosphatidyl-1D-myo-inositol-5-phosphate + Pi => H2O + phosphatidylinositol-4,5-bisphosphate | nucleus | 3.1.3.66 | - | -
Phosphatidylinositol 3-Kinase (arm) | 1-phosphatidyl-1D-myo-inositol-5-phosphate + ATP => pmet_RE2973N | nucleus | - | (PIK3C2A and PIK3C2B) or PIK3C2G | -
Phosphatidylinositol 3-Kinase (No1) | 7.7809e-07 prot_O00443 [extracellular] + 7.7809e-07 prot_O00750 [extracellular] + pmet_RE2973N [nucleus] => ADP [nucleus] + H+ [nucleus] + phosphatidylinositol-3,5-bisphosphate [nucleus] | several | - | PIK3C2A and PIK3C2B | -
Phosphatidylinositol 3-Kinase (No2) | 7.7809e-07 prot_O75747 [extracellular] + pmet_RE2973N [nucleus] => ADP [nucleus] + H+ [nucleus] + phosphatidylinositol-3,5-bisphosphate [nucleus] | several | - | PIK3C2G | -
Phosphatidylinositol-3,4-Bisphosphate 4-Phosphatase (No1) | H2O [mitochondria] + phosphatidylinositol-4,5-bisphosphate [mitochondria] + 5.0413e-07 prot_Q9NWU1 [extracellular] => Pi [mitochondria] + 1-phosphatidyl-1D-myo-inositol-5-phosphate [mitochondria] | several | - | OXSM | -
1-Phosphatidylinositol 4-Kinase (arm) | ATP + 1-phosphatidyl-1D-myo-inositol-5-phosphate => pmet_RE2972M | mitochondria | - | PI4KB or PI4KA | -
1-Phosphatidylinositol 4-Kinase (No1) | 0.00010028 prot_Q9UBF8 [extracellular] + pmet_RE2972M [mitochondria] => ADP [mitochondria] + H+ [mitochondria] + phosphatidylinositol-4,5-bisphosphate [mitochondria] | several | - | PI4KB | -
1-Phosphatidylinositol 4-Kinase (No2) | 0.00010028 prot_P42356 [extracellular] + pmet_RE2972M [mitochondria] => ADP [mitochondria] + H+ [mitochondria] + phosphatidylinositol-4,5-bisphosphate [mitochondria] | several | - | PI4KA | -
Phosphatidylinositol-3,4-Bisphosphate 4-Phosphatase (reversible) (No1) | Pi [mitochondria] + 1-phosphatidyl-1D-myo-inositol-5-phosphate [mitochondria] + 5.0413e-07 prot_Q9NWU1 [extracellular] => H2O [mitochondria] + phosphatidylinositol-4,5-bisphosphate [mitochondria] | several | - | OXSM | -

Genes: PIGZ, PIGS, PIGU, PIGK, GPAA1, PIGF, PIGG, OXSM, PIP5K1B, PIP5K1A, PIP5K1C, PIP4K2A, PIP4K2C, PIP4K2B, PI4KB, PI4KA, PIK3C2A, PIK3C2B, PIK3C2G, TPTE2, PLD2, PLD1

Subsystem: Phosphatidylinositol phosphate metabolism